AGORA2 Acinetobacter baumannii OIFC032: Arginine and proline metabolism
Organism: Acinetobacter baumannii OIFC032
25 reactions and 30 genes.

reaction | equation | compartment | EC | gene rule | PMID
4HPROI: trans-4-Hydroxy-L-proline 2-epimerase | trans-4-hydroxy-L-proline <=> cis-4-Hydroxy-D-proline | cytosol | 5.1.1.8 | ACIN5032_RS10985 | -
4HPROOX: cis-4-Hydroxy-D-proline:oxygen oxidoreductase (deaminating) | cis-4-Hydroxy-D-proline + O2 => 1-Pyrroline-4-hydroxy-2-carboxylate + Hydrogen peroxide + proton | cytosol | 1.4.3.3 | ACIN5032_RS10990 | -
1P4H2CBXLAH: 1-Pyrroline-4-hydroxy-2-carboxylate aminohydrolase (decyclizing) | 1-Pyrroline-4-hydroxy-2-carboxylate + Water + proton <=> 2,5-Dioxopentanoate + Ammonium | cytosol | 3.5.4.22 | ACIN5032_RS10970 | -
5DOAN: 5-deoxyadenosine nuclosidase | 5-Deoxyadenosine + Water => 5-deoxyribose + Adenine | cytosol | - | - | -
ACGK: acetylglutamate kinase | N-acetyl-L-glutamate(2-) + ATP => N-acetyl-L-gamma-glutamyl phosphate(3-) + ADP | cytosol | 2.7.2.8 | 903890.3.1998_19_1.peg | -
ACOTA: acetylornithine transaminase | N(2)-acetyl-L-ornithine + 2-Oxoglutarate <=> 2-acetamido-5-oxopentanoate + L-glutamate | cytosol | 2.6.1.11 | 903890.3.3360_7.peg | -
GLU5K: glutamate 5-kinase | ATP + L-glutamate => ADP + L-Glutamate 5-phosphate | cytosol | 2.7.2.11 | 903890.3.1435.peg | -
G5SDr: Glutamate-5-semialdehyde dehydrogenase, reversible | L-Glutamate 5-phosphate + proton + Nicotinamide adenine dinucleotide phosphate - reduced <=> L-Glutamate 5-semialdehyde + Nicotinamide adenine dinucleotide phosphate + hydrogenphosphate | cytosol | 1.2.1.41 | 903890.3.866.peg | -
ADMDC: Adenosylmethionine Decarboxylase | S-Adenosyl-L-methionine + proton => S-Adenosylmethioninamine + Carbon dioxide | cytosol | 4.1.1.50 | - | -
ARGDA: Arginine deiminase | L-arginine + Water => L-citrulline + Ammonium | cytosol | 3.5.3.6 | - | -
AST: Arginine succinyltransferase | L-arginine + Succinyl-CoA => Coenzyme A + proton + N2-Succinyl-L-arginine | cytosol | 2.3.1.109 | ACIN5032_RS19860 or ACIN5032_RS09685 | -
SADH: Succinylarginine dihydrolase | 2 Water + 2 proton + N2-Succinyl-L-arginine => Carbon dioxide + 2 Ammonium + N2-Succinyl-L-ornithine | cytosol | 2.6.1.69 | ACIN5032_RS19850 | -
SOTA: Succinylornithine transaminase | 2-Oxoglutarate + N2-Succinyl-L-ornithine => L-glutamate + N2-Succinyl-L-glutamate 5-semialdehyde | cytosol | 2.6.1.81 | ACIN5032_RS09680 or ACIN5032_RS19865 | -
SGSAD: Succinylglutamic semialdehyde dehydrogenase | Water + Nicotinamide adenine dinucleotide + N2-Succinyl-L-glutamate 5-semialdehyde => 2 proton + Nicotinamide adenine dinucleotide - reduced + N2-Succinyl-L-glutamate | cytosol | 1.2.1.71 | ACIN5032_RS19855 | -
SGDS: Succinylglutamate desuccinylase | Water + N2-Succinyl-L-glutamate => L-glutamate + Succinate | cytosol | 3.5.1.96 | ACIN5032_RS19845 | -
CBMKr: Carbamate kinase | ATP + Carbon dioxide + Ammonium <=> ADP + Carbamoyl phosphate + 2 proton | cytosol | 2.7.2.2 | - | -
EHGLAT: L-Erythro-4-Hydroxyglutamate:2-Oxoglutarate Aminotransferase | 2-Oxoglutarate + erythro-4-hydroxy-L-glutamate(1-) => 4-hydroxy-2-oxoglutarate(2-) + L-glutamate | cytosol | 2.6.1.1 | ACIN5032_RS21325 or ACIN5032_RS11570 or ACIN5032_RS11820 or ACIN5032_RS17095 | -
DDPGA: 2-dehydro-3-deoxy-phosphogluconate aldolase | 4-hydroxy-2-oxoglutarate(2-) <=> glyoxylate + Pyruvate | cytosol | 4.1.2.14 | ACIN5032_RS06810 and ACIN5032_RS06810 | -
MTAN: methylthioadenosine nucleosidase | 5-Methylthioadenosine + Water => 5-Methylthio-D-ribose + Adenine | cytosol | 3.2.2.16 | ACIN5032_RS21785 and ACIN5032_RS21785 | -
ORNTA: ornithine transaminase | 2-Oxoglutarate + Ornithine => L-Glutamate 5-semialdehyde + L-glutamate | cytosol | 2.6.1.13 | - | -
P5CRyr: L-ProlineNADP+ 5-oxidoreductase | Nicotinamide adenine dinucleotide phosphate + L-proline <=> 1-Pyrroline-5-carboxylate + 2 proton + Nicotinamide adenine dinucleotide phosphate - reduced | cytosol | 1.5.1.2 | ACIN5032_RS10595 or ACIN5032_RS07485 | -
PRO1x: L-ProlineNAD+ 5-Oxidoreductase | Nicotinamide adenine dinucleotide + L-proline => 1-Pyrroline-5-carboxylate + 2 proton + Nicotinamide adenine dinucleotide - reduced | cytosol | 1.5.1.2, 1.5.99.8 | ACIN5032_RS10595 or ACIN5032_RS07485 | -
PROD2: Proline Dehydrogenase | Flavin adenine dinucleotide oxidized + L-proline => 1-Pyrroline-5-carboxylate + Flavin adenine dinucleotide reduced + proton | cytosol | 1.5.-.-, 1.5.99.8 | ACIN5032_RS12170 | -
PROD3: Proline dehydrogenase (trans-4-Hydroxy-L-proline) | trans-4-hydroxy-L-proline + Flavin adenine dinucleotide oxidized <=> L-1-Pyrroline-3-hydroxy-5-carboxylate + Flavin adenine dinucleotide reduced + proton | cytosol | 1.5.99.8 | ACIN5032_RS12170 | -
UREA: urease | Water + 2 proton + Urea => Carbon dioxide + 2 Ammonium | cytosol | 3.5.1.5 | (ACIN5032_RS09135 and ACIN5032_RS09130 and ACIN5032_RS09140) or (ACIN5032_RS09145 and ACIN5032_RS09155 and ACIN5032_RS09150 and ACIN5032_RS09125) | -